One subsystem of 649756.0 (lanl/friendlyNets), a genome-scale metabolic model of Anaerostipes hadrus: 14 reactions and 9 genes.
The model file names no subsystems; reactions are grouped by the subsystem or pathway that their identifiers have in BiGG, VMH, KEGG or MetaCyc, so a group may be only a fragment of its pathway.

1. L-aspartate-4-semialdehyde hydro-lyase [adding pyruvate and cyclizing; (2S,4S)-4-hydroxy-2,3,4,5-tetrahydrodipicolinate-forming], EC 4.3.3.7
   Pyruvate + L-Aspartate4-semialdehyde <=> (2S,4S)-4-Hydroxy-2,3,4,5-tetrahydrodipicolinate + H2O + H+  (cytosol)
   Genes: CBL38007.1

2. 2,3,4,5-tetrahydrodipicolinate:NADP+ 4-oxidoreductase
   H2O + NADP + tetrahydrodipicolinate <=> NADPH + H+ + (2S,4S)-4-Hydroxy-2,3,4,5-tetrahydrodipicolinate  (cytosol)
   Genes: CBL38008.1

3. 2,3,4,5-tetrahydrodipicolinate:NAD+ 4-oxidoreductase, EC 1.17.1.8
   H2O + NAD + tetrahydrodipicolinate <=> NADH + H+ + (2S,4S)-4-Hydroxy-2,3,4,5-tetrahydrodipicolinate  (cytosol)
   Genes: CBL38008.1

4. LL-2,6-Diaminoheptanedioate 2-epimerase, EC 5.1.1.7
   LL-2,6-Diaminopimelate <=> meso-2,6-Diaminopimelate  (cytosol)
   Genes: CBL39814.1

5. UDP-N-acetylmuramoyl-L-alanyl-D-glutamate:(L)-meso-2,6-diaminoheptanedioate gamma-ligase (ADP-forming), EC 6.3.2.13
   UDP-N-acetylmuramoyl-L-alanyl-D-glutamate + ATP + meso-2,6-Diaminopimelate => UDP-N-acetylmuramoyl-L-alanyl-D-gamma-glutamyl-meso-2-6-diaminopimelate + ADP + Phosphate + H+  (cytosol)
   Genes: CBL39815.1

6. UDP-N-acetylmuramoyl-L-alanyl-D-glutamyl-meso-2,6-diaminoheptanedioate:D-alanyl-D-alanine ligase(ADP-forming), EC 6.3.2.10, 6.3.2.15
   ATP + Ala-Ala + UDP-N-acetylmuramoyl-L-alanyl-D-gamma-glutamyl-meso-2-6-diaminopimelate => ADP + Phosphate + H+ + UDP-N-acetylmuramoyl-L-alanyl-D-glutamyl-6-carboxy-L-lysyl-D-alanyl- D-alanine  (cytosol)
   Genes: CBL38974.1

7. meso-2,6-diaminoheptanedioate:NADP+ oxidoreductase (deaminating), EC 1.4.1.16
   H2O + NADP + meso-2,6-Diaminopimelate <=> L-2-Amino-6-oxopimelate + NADPH + NH3 + H+  (cytosol)
   Genes: CBL38334.1

8. rxn03012, EC 3.5.99.-
   L-2-Amino-6-oxopimelate => H2O + H+ + tetrahydrodipicolinate  (cytosol)

9. 2,3,4,5-Tetrahydrodipicolinate:NADP+ oxidoreductase, EC 1.3.1.26
   NADP + tetrahydrodipicolinate <=> NADPH + H+ + Dihydrodipicolinate  (cytosol)
   Genes: CBL38008.1

10. Acetyl-CoA:L-2,3,4,5-tetrahydrodipicolinate N2-acetyltransferase, EC 2.3.1.89
   H2O + Acetyl-CoA + tetrahydrodipicolinate => CoA + L-2-Acetamido-6-oxopimelate  (cytosol)

11. Acetyl-L,L-diaminopimelate aminotransferase, EC 2.6.1.-
   L-2-Acetamido-6-oxopimelate + L-Glutamate => 2-Oxoglutarate + N-acetyl-LL-2,6-diaminopimelate  (cytosol)

12. LL-2,6-diaminoheptanedioate:2-oxoglutarate aminotransferase, EC 2.6.1.83
   2-Oxoglutarate + LL-2,6-Diaminopimelate => tetrahydrodipicolinate + H2O + L-Glutamate + H+  (cytosol)
   Genes: CBL37983.1

13. N6-Acetyl-LL-2,6-diaminoheptanedioate amidohydrolase, EC 3.5.1.47
   N-acetyl-LL-2,6-diaminopimelate + H2O <=> Acetate + LL-2,6-Diaminopimelate  (cytosol)
   Genes: CBL39491.1

14. meso-2,6-diaminoheptanedioate carboxy-lyase (L-lysine-forming), EC 4.1.1.20
   H+ + meso-2,6-Diaminopimelate => L-Lysine + CO2  (cytosol)
   Genes: CBL37590.1

Genes: CBL39814.1, CBL39491.1, CBL39815.1, CBL38334.1, CBL37590.1, CBL37983.1, CBL38974.1, CBL38008.1, CBL38007.1

Subsystem: Lysine biosynthesis